AGORA2 Clostridium perfringens C str JGS1495: genome-scale metabolic model of Clostridium perfringens C str JGS1495 (version 2.01)
AGORA2 reconstructs the metabolism of human-associated microbes: drafts from KBase/ModelSEED refined with the DEMETER pipeline (Heinken et al. 2023, PMID 36658342).

The model has 2434 reactions, 2217 metabolites and 963 genes. Metabolites by compartment: cytosol 1730, extracellular space 487.

Subsystems (reactions, genes):
- Exchange/demand reaction: 501, 118
- Transport, extracellular: 483, 109
- Glycerophospholipid metabolism: 184, 62
- Drug metabolism: 176, 5
- Fatty acid synthesis: 104, 9
- Nucleotide interconversion: 61, 45
- Cell wall biosynthesis: 42, 35
- Xenobiotics metabolism: 41, 29
- Glycolysis/gluconeogenesis: 35, 60
- Starch and sucrose metabolism: 32, 28
- Folate metabolism: 28, 30
- Pyruvate metabolism: 27, 42
- Vitamin B12 metabolism: 27, 17
- Pyrimidine synthesis: 23, 32
- Fatty acid oxidation: 22, 12
- Methionine and cysteine metabolism: 22, 29
- Flavonoid, isoflavonoid, and polyphenol metabolism: 19, 12
- Arginine and proline metabolism: 18, 27
- Ubiquinone and other terpenoid-quinone biosynthesis: 18, 2
- Pentose and glucuronate interconversions: 18, 20
- Fructose and mannose metabolism: 18, 23
- Peptide metabolism: 18, 8
- NAD metabolism: 18, 23
- Pentose phosphate pathway: 17, 32
- Aminosugar metabolism: 16, 33
- Citric acid cycle: 16, 7
- Phenylalanine metabolism: 16, 20
- Terpenoid backbone biosynthesis: 16, 15
- Reactions with no subsystem: 15, 15
- Pyrimidine catabolism: 14, 17
- Purine catabolism: 14, 20
- Glycine, serine, alanine, and threonine metabolism: 14, 25
- Propanoate metabolism: 13, 23
- Tryptophan metabolism: 12, 9
- Lysine metabolism: 12, 15
- Thiamine metabolism: 12, 17
- Miscellaneous: 12, 24
- Vitamin B2 metabolism: 12, 14
- Plant polysaccharide degradation: 11, 10
- Purine synthesis: 11, 14
- Bile acid metabolism: 10, 9
- Beta-alanine metabolism: 9, 15
- CoA synthesis: 9, 11
- Inositol phosphate metabolism: 9, 17
- Butanoate metabolism: 9, 9
- Valine, leucine, and isoleucine metabolism: 9, 5
- Alanine and aspartate metabolism: 9, 18
- Galactose metabolism: 9, 22
- Phenylpropanoid biosynthesis: 8, 3
- Glutamate metabolism: 8, 19
- Heme synthesis: 8, 5
- Glutathione metabolism: 7, 15
- Histidine metabolism: 7, 13
- Tyrosine metabolism: 6, 18
- Sulfur metabolism: 6, 14
- Urea cycle: 6, 13
- Sphingolipid metabolism: 6, 16
- N-glycan degradation: 6, 11
- Vitamin B6 metabolism: 6, 4
- Cholesterol metabolism: 5, 5
- Glyoxylate and dicarboxylate metabolism: 5, 5
- O-glycan degradation: 5, 2
- Zeatin biosynthesis: 4, 4
- Methane metabolism: 4, 3
- Nucleotide salvage pathway: 4, 7
- Nucleotide sugar metabolism: 4, 8
- Geraniol degradation: 4, 7
- Vitamin A metabolism: 4, 9
- Aminobenzoate degradation: 3, 6
- Steroid metabolism: 3, 3
- Biotin metabolism: 3, 5
- Benzoate degradation: 3, 3
- Tetrahydrobiopterin metabolism: 3, 2
- Others: 3, 5
- Ascorbate and aldarate metabolism: 3, 3
- Xylene degradation: 3, 3
- Bile acid synthesis: 3, 8
- Fatty acid biosynthesis: 3, 1
- Selenoamino acid metabolism: 3, 4
- Chlorocyclohexane and chlorobenzene degradation: 2, 1
- Cyanoamino acid metabolism: 2, 6
- Toluene degradation: 2, 2
- Tropane, piperidine and pyridine alkaloid biosynthesis: 2, 2
- Atrazine degradation: 2, 5
- Caffeine metabolism: 2, 3
- Vitamin C metabolism: 2, 2
- Nitrogen metabolism: 2, 7
- Squalene and cholesterol synthesis: 2, 4
- tRNA Charging: 2, 3
- Biosynthesis of siderophore group nonribosomal peptides: 2, 3
- Lipopolysaccharide biosynthesis: 2, 3
- Taurine and hypotaurine metabolism: 2, 4
- Histone phosphorylation: 2, 6
- Limonene and pinene degradation: 2, 2
- Chloroalkane and chloroalkene degradation: 2, 3
- ROS detoxification: 2, 3
- Indole alkaloid biosynthesis: 1, 1
- C5-branched dibasic acid metabolism: 1, 1
- Nicotine degradation: 1, 1
- Heparan sulfate degradation: 1, 4
- Glycosphingolipid metabolism: 1, 9
- Arachidonic acid metabolism: 1, 2
- N-glycan metabolism: 1, 0
- Naphthalene degradation: 1, 2
- Oxalate metabolism: 1, 1
- Oxidative phosphorylation: 1, 2
- Isoquinoline alkaloid biosynthesis: 1, 1
- Carbon fixation in photosynthetic organisms: 1, 6
- Unassigned: 1, 3